Tyrosine, Tryptophan, and Phenylalanine Metabolism in Achromobacter xylosoxidans
Subsystem of Achromobacter xylosoxidans GCA_014529725.1 (cristalzucsd/Achromobacter_xylosoxidans), a genome-scale metabolic model of Achromobacter xylosoxidans. It holds 22 reactions and 30 genes.
The model file names no subsystems; reactions are grouped by the subsystem or pathway that their identifiers have in BiGG, VMH, KEGG or MetaCyc, so a group may be only a fragment of its pathway.

- Phosphoenolpyruvate + D-Erythrose 4-phosphate + H2O → Phosphate + 2-Dehydro-3-deoxy-D-arabino-heptonate 7-phosphate in the cytoplasm. 3-deoxy-D-arabino-heptulosonate 7-phosphate synthetase (EC 2.5.1.54), encoded by G_MBC9905443__46__1 [MBC9905443.1] or G_MBC9902645__46__1 [MBC9902645.1].
- 2-Dehydro-3-deoxy-D-arabino-heptonate 7-phosphate → Phosphate + 3-Dehydroquinate in the cytoplasm. 3-dehydroquinate synthase (EC 4.2.3.4), encoded by G_MBC9907119__46__1 [MBC9907119.1].
- 3-Dehydroquinate → 3-Dehydroshikimate + H2O in the cytoplasm. 3-dehydroquinate dehydratase, irreversible (EC 4.2.1.10), encoded by G_MBC9908232__46__1 [MBC9908232.1].
- H+ + 3-Dehydroshikimate + Nicotinamide adenine dinucleotide phosphate - reduced ⇌ Shikimate + Nicotinamide adenine dinucleotide phosphate in the cytoplasm. Shikimate dehydrogenase (EC 1.1.1.25, 1.1.1.282), encoded by G_MBC9908761__46__1 [MBC9908761.1] or G_MBC9908761__46__1 [MBC9908761.1] or G_MBC9906919__46__1 [MBC9906919.1] or G_MBC9908199__46__1 [MBC9908199.1].
- Shikimate + ATP → H+ + ADP + Shikimate 5-phosphate in the cytoplasm. Shikimate kinase (EC 2.7.1.71), encoded by G_MBC9907120__46__1 [MBC9907120.1].
- Phosphoenolpyruvate + Shikimate 5-phosphate ⇌ Phosphate + 5-O-(1-Carboxyvinyl)-3-phosphoshikimate in the cytoplasm. 3-phosphoshikimate 1-carboxyvinyltransferase (EC 2.5.1.19), encoded by G_MBC9905222__46__1 [MBC9905222.1].
- 5-O-(1-Carboxyvinyl)-3-phosphoshikimate → Phosphate + Chorismate in the cytoplasm. Chorismate synthase (EC 4.2.3.5), encoded by G_MBC9906326__46__1 [MBC9906326.1].
- Chorismate + L-Glutamine → H+ + L-Glutamate + Anthranilate + Pyruvate in the cytoplasm. Anthranilate synthase (EC 4.1.3.27), encoded by G_MBC9908768__46__1 [MBC9908768.1] and (G_MBC9908769__46__1 [MBC9908769.1] or G_MBC9908769__46__1 [MBC9908769.1] or G_MBC9908769__46__1 [MBC9908769.1]).
- Anthranilate + 5-Phospho-alpha-D-ribose 1-diphosphate → N-(5-Phospho-D-ribosyl)anthranilate + Diphosphate in the cytoplasm. Anthranilate phosphoribosyltransferase (EC 2.4.2.18), encoded by G_MBC9908767__46__1 [MBC9908767.1].
- N-(5-Phospho-D-ribosyl)anthranilate → 1-(2-Carboxyphenylamino)-1-deoxy-D-ribulose 5-phosphate in the cytoplasm. Phosphoribosylanthranilate isomerase (irreversible) (EC 5.3.1.24), encoded by G_MBC9907348__46__1 [MBC9907348.1] or G_MBC9907348__46__1 [MBC9907348.1].
- H+ + 1-(2-Carboxyphenylamino)-1-deoxy-D-ribulose 5-phosphate → C'-(3-Indolyl)-glycerol 3-phosphate + H2O + CO2 in the cytoplasm. Indole-3-glycerol-phosphate synthase (EC 4.1.1.48), encoded by G_MBC9908766__46__1 [MBC9908766.1].
- C'-(3-Indolyl)-glycerol 3-phosphate → Glyceraldehyde 3-phosphate + Indole in the cytoplasm. Tryptophan synthase (indoleglycerol phosphate) (EC 4.1.2.8, 4.2.1.20), encoded by G_MBC9903879__46__1 [MBC9903879.1] and G_MBC9903878__46__1 [MBC9903878.1].
- L-Tryptophan + H2O ⇌ Ammonium + Indole + Pyruvate in the cytoplasm. Tryptophanase (L-tryptophan) (EC 4.1.99.1), encoded by G_MBC9907830__46__1 [MBC9907830.1].
- L-Serine + Indole → L-Tryptophan + H2O in the cytoplasm. Tryptophan synthase (indole) (EC 4.2.1.122, 4.2.1.20), encoded by G_MBC9903879__46__1 [MBC9903879.1] and G_MBC9903878__46__1 [MBC9903878.1].
- L-Serine + C'-(3-Indolyl)-glycerol 3-phosphate → Glyceraldehyde 3-phosphate + L-Tryptophan + H2O in the cytoplasm. Tryptophan synthase (indoleglycerol phosphate) (EC 4.2.1.20), encoded by G_MBC9903879__46__1 [MBC9903879.1] and G_MBC9903878__46__1 [MBC9903878.1].
- 2-Oxoglutarate + L-Phenylalanine ⇌ Phenylpyruvate + L-Glutamate in the cytoplasm. Phenylalanine transaminase (EC 2.6.1.57, 2.6.1.5, 2.6.1.9, 2.6.1.1), encoded by G_MBC9908479__46__1 [MBC9908479.1] or G_MBC9908601__46__1 [MBC9908601.1] or G_MBC9904370__46__1 [MBC9904370.1] or G_MBC9905154__46__1 [MBC9905154.1] or G_MBC9906078__46__1 [MBC9906078.1] or G_MBC9905224__46__1 [MBC9905224.1] or G_MBC9903443__46__1 [MBC9903443.1] or G_MBC9907241__46__1 [MBC9907241.1] or G_MBC9906371__46__1 [MBC9906371.1].
- 2-Oxoglutarate + L-Tyrosine ⇌ 3-(4-Hydroxyphenyl)pyruvate + L-Glutamate in the cytoplasm. Tyrosine transaminase (EC 2.6.1.57, 2.6.1.5, 2.6.1.9, 2.6.1.1), encoded by G_MBC9903443__46__1 [MBC9903443.1] or G_MBC9908036__46__1 [MBC9908036.1].
- H+ + Prephenate ⇌ Phenylpyruvate + H2O + CO2 in the cytoplasm. Prephenate dehydratase (EC 4.2.1.91, 4.2.1.51), no gene assigned.
- Chorismate → Prephenate in the cytoplasm. Chorismate mutase (EC 5.4.99.5), encoded by G_MBC9905225__46__1 [MBC9905225.1].
- Nicotinamide adenine dinucleotide + Prephenate → 3-(4-Hydroxyphenyl)pyruvate + Nicotinamide adenine dinucleotide - reduced + CO2 in the cytoplasm. Prephenate dehydrogenase (EC 1.3.1.12), encoded by G_MBC9905223__46__1 [MBC9905223.1].
- Nicotinamide adenine dinucleotide + Quinate → 2 H+ + 3-Dehydroquinate + Nicotinamide adenine dinucleotide - reduced in the cytoplasm. Quinate dehydrogenase (EC 1.1.1.24, 1.1.1.282), encoded by G_MBC9908199__46__1 [MBC9908199.1].
- Nicotinamide adenine dinucleotide phosphate + Quinate → 2 H+ + 3-Dehydroquinate + Nicotinamide adenine dinucleotide phosphate - reduced in the cytoplasm. Quinate dehydrogenase (NADP), encoded by G_MBC9908199__46__1 [MBC9908199.1].

Genes: G_MBC9908761__46__1, G_MBC9906919__46__1, G_MBC9908199__46__1, G_MBC9907830__46__1, G_MBC9903879__46__1, G_MBC9903878__46__1, G_MBC9905222__46__1, G_MBC9908768__46__1, G_MBC9908769__46__1, G_MBC9908767__46__1, G_MBC9906326__46__1, G_MBC9908766__46__1, G_MBC9908232__46__1, G_MBC9905443__46__1, G_MBC9902645__46__1, G_MBC9908479__46__1, G_MBC9908601__46__1, G_MBC9904370__46__1, G_MBC9905154__46__1, G_MBC9906078__46__1, G_MBC9905224__46__1, G_MBC9903443__46__1, G_MBC9907241__46__1, G_MBC9906371__46__1, G_MBC9905223__46__1, G_MBC9907348__46__1, G_MBC9908036__46__1, G_MBC9907120__46__1, G_MBC9907119__46__1, G_MBC9905225__46__1